bin71.mdl (vicru93/Community-scale-metabolic-modelling-in-AD): Nitrogen metabolism
Organism: an organism or community that the file does not name
4 reactions and 6 genes.
The model file names no subsystems; reactions are grouped by the subsystem or pathway that their identifiers have in BiGG, VMH, KEGG or MetaCyc, so a group may be only a fragment of its pathway.

1. nitrous-oxide:NAD+ oxidoreductase, EC 1.7.1.14
   NADH [cytosol] + H+ [cytosol] + 2 NO [extracellular space] → H2O [cytosol] + NAD [cytosol] + Nitrous oxide [extracellular space]
   Genes: bin71_SPAdes_re-assembly_contigs.fa_assembly.RAST.CDS.1417 and bin71_SPAdes_re-assembly_contigs.fa_assembly.RAST.CDS.1417_mRNA

2. ammonia:NAD+ oxidoreductase, EC 1.7.99.1, 1.7.1.10
   H2O + NAD + NH3 ⇌ NADH + 2 H+ + Hydroxylamine  (cytosol)
   Genes: bin71_SPAdes_re-assembly_contigs.fa_assembly.RAST.CDS.2235 and bin71_SPAdes_re-assembly_contigs.fa_assembly.RAST.CDS.2235_mRNA and bin71_SPAdes_re-assembly_contigs.fa_assembly.RAST.CDS.701_mRNA and bin71_SPAdes_re-assembly_contigs.fa_assembly.RAST.CDS.701

3. carbamate hydro-lyase, EC 4.2.1.104, 3.5.1.110
   2 H+ + Carbamate → CO2 + NH3  (cytosol)

4. carbonate hydro-lyase (carbon-dioxide-forming), EC 4.2.1.1
   H2O + CO2 → H+ + H2CO3  (cytosol)